One subsystem of SRR9219989.asm1 (Gibbons-Lab/2021_microbiome_course_data), a genome-scale metabolic model of an organism or community that the file does not name: 282 reactions and 14 genes (part 2 of 2).
The model file names no subsystems; reactions are grouped by the subsystem or pathway that their identifiers have in BiGG, VMH, KEGG or MetaCyc, so a group may be only a fragment of its pathway.

- D-Glyceraldehyde [extracellular space] ⇌ D-Glyceraldehyde [periplasm]. Glyceraldehyde transport via diffusion (extracellular to periplasm), encoded by k141_149_27 or k141_192_337 or k141_270_40 or k141_29_101 or k141_98_69.
- Glycine betaine [extracellular space] ⇌ Glycine betaine [periplasm]. Glycine betaine transport via diffusion (extracellular to periplasm), encoded by k141_149_27 or k141_192_337 or k141_270_40 or k141_29_101 or k141_98_69.
- Glycerol 2-phosphate [extracellular space] ⇌ Glycerol 2-phosphate [periplasm]. Glycerol-2-phosphate transport via diffusion (extracellular to periplasm), encoded by k141_149_27 or k141_192_337 or k141_270_40 or k141_29_101 or k141_98_69.
- Glycerol 3-phosphate [extracellular space] ⇌ Glycerol 3-phosphate [periplasm]. Glycerol-3-phosphate transport via diffusion (extracellular to periplasm), encoded by k141_149_27 or k141_192_337 or k141_270_40 or k141_29_101 or k141_98_69.
- (R)-Glycerate [extracellular space] ⇌ (R)-Glycerate [periplasm]. D-glycerate transport via diffusion (extracellular to periplasm), encoded by k141_149_27 or k141_192_337 or k141_270_40 or k141_29_101 or k141_98_69.
- Glycolate [extracellular space] ⇌ Glycolate [periplasm]. Glycolate transport via diffusion (extracellular to periplasm), encoded by k141_149_27 or k141_192_337 or k141_270_40 or k141_29_101 or k141_98_69.
- Glycerol [extracellular space] ⇌ Glycerol [periplasm]. Glycerol transport via diffusion (extracellular to periplasm), encoded by k141_149_27 or k141_192_337 or k141_270_40 or k141_29_101 or k141_98_69.
- Glycine [extracellular space] ⇌ Glycine [periplasm]. Glycine transport via diffusion (extracellular to periplasm), encoded by k141_149_27 or k141_192_337 or k141_270_40 or k141_29_101 or k141_98_69.
- GMP [extracellular space] ⇌ GMP [periplasm]. GMP transport via diffusion (extracellular to periplasm), encoded by k141_149_27 or k141_192_337 or k141_270_40 or k141_29_101 or k141_98_69.
- Guanosine [extracellular space] ⇌ Guanosine [periplasm]. Guanosine transport via diffusion (extracellular to periplasm), encoded by k141_149_27 or k141_192_337 or k141_270_40 or k141_29_101 or k141_98_69.
- Reduced glutathione [extracellular space] ⇌ Reduced glutathione [periplasm]. Glutathione transport via diffusion (extracellular to periplasm), encoded by k141_149_27 or k141_192_337 or k141_270_40 or k141_29_101 or k141_98_69.
- GTP [extracellular space] ⇌ GTP [periplasm]. GTP transport via diffusion (extracellular to periplasm), encoded by k141_149_27 or k141_192_337 or k141_270_40 or k141_29_101 or k141_98_69.
- Hydrogen peroxide [extracellular space] ⇌ Hydrogen peroxide [periplasm]. Hydrogen peroxide transport via diffusion (external), encoded by k141_149_27 or k141_192_337 or k141_270_40 or k141_29_101 or k141_98_69 (can also be spontaneous).
- H2O [extracellular space] ⇌ H2O [periplasm]. H2O transport via diffusion (extracellular to periplasm), encoded by k141_149_27 or k141_192_337 or k141_270_40 or k141_29_101 or k141_29_75 or k141_66_4 or k141_98_41 or k141_98_69 (can also be spontaneous).
- Hydrogen sulfide [extracellular space] ⇌ Hydrogen sulfide [periplasm]. H2s transport via diffusion (extracellular to periplasm), encoded by k141_149_27 or k141_192_337 or k141_270_40 or k141_29_101 or k141_98_69.
- Hydrogen [extracellular space] ⇌ Hydrogen [periplasm]. Hydrogen transport via diffusion (extracellular to periplasm), encoded by k141_149_27 or k141_192_337 or k141_270_40 or k141_29_101 or k141_98_69 or (k141_27_36 and k141_98_26).
- 3-hydroxycinnamic acid [extracellular space] ⇌ 3-hydroxycinnamic acid [periplasm]. 3-hydroxycinnamic acid transport via diffusion (extracellular to periplasm), encoded by k141_149_27 or k141_192_337 or k141_270_40 or k141_29_101 or k141_98_69.
- Mercury charged 2 [extracellular space] ⇌ Mercury charged 2 [periplasm]. Mercury (Hg+2) transport via diffusion (extracellular to periplasm), encoded by k141_149_27 or k141_192_337 or k141_270_40 or k141_29_101 or k141_98_69.
- L-Histidine [extracellular space] ⇌ L-Histidine [periplasm]. L-histidine transport via diffusion (extracellular to periplasm), encoded by k141_149_27 or k141_192_337 or k141_270_40 or k141_29_101 or k141_98_69.
- L-Homoserine [extracellular space] ⇌ L-Homoserine [periplasm]. L-homoserine transport via diffusion (extracellular to periplasm), encoded by k141_149_27 or k141_192_337 or k141_270_40 or k141_29_101 or k141_98_69.
- 3-(3-hydroxy-phenyl)propionate [extracellular space] ⇌ 3-(3-hydroxy-phenyl)propionate [periplasm]. 3-(3-hydroxyphenyl)propionate transport via diffusion (extracellular to periplasm), encoded by k141_149_27 or k141_192_337 or k141_270_40 or k141_29_101 or k141_98_69.
- Hexanoate (n-C6:0) [extracellular space] ⇌ Hexanoate (n-C6:0) [periplasm]. Hexanoate transport via diffusion (extracellular to periplasm), encoded by k141_149_27 or k141_192_337 or k141_270_40 or k141_29_101 or k141_98_69.
- Hypoxanthine [extracellular space] ⇌ Hypoxanthine [periplasm]. Hypoxanthine transport via diffusion (extracellular to periplasm), encoded by k141_149_27 or k141_192_337 or k141_270_40 or k141_29_101 or k141_98_69.
- H+ [extracellular space] ⇌ H+ [periplasm]. Proton transport via diffusion (extracellular to periplasm), encoded by k141_149_27 or k141_192_337 or k141_270_40 or k141_29_101 or k141_98_69.
- Isocitrate [extracellular space] ⇌ Isocitrate [periplasm]. Citrate transport via diffusion extracellular to periplasm, encoded by k141_149_27 or k141_270_40 or k141_29_101 or k141_98_69.
- L-Idonate [extracellular space] ⇌ L-Idonate [periplasm]. L-idonate transport via diffusion (extracellular to periplasm), encoded by k141_149_27 or k141_192_337 or k141_270_40 or k141_29_101 or k141_98_69.
- L-Isoleucine [extracellular space] ⇌ L-Isoleucine [periplasm]. L-isoleucine transport via diffusion (extracellular to periplasm), encoded by k141_149_27 or k141_192_337 or k141_270_40 or k141_29_101 or k141_98_69.
- IMP [extracellular space] ⇌ IMP [periplasm]. IMP transport via diffusion (extracellular to periplasm), encoded by k141_149_27 or k141_192_337 or k141_270_40 or k141_29_101 or k141_98_69.
- Indole [extracellular space] ⇌ Indole [periplasm]. Indole transport via diffusion (extracellular to periplasm), encoded by k141_149_27 or k141_192_337 or k141_270_40 or k141_29_101 or k141_98_69.
- Myo-Inositol [extracellular space] ⇌ Myo-Inositol [periplasm]. Inositol transport via diffusion (extracellular to periplasm), encoded by k141_149_27 or k141_192_337 or k141_270_40 or k141_29_101 or k141_98_69.
- Isethionic acid [extracellular space] ⇌ Isethionic acid [periplasm]. Isethionate transport via diffusion (extracellular to periplasm), encoded by k141_149_27 or k141_192_337 or k141_270_40 or k141_29_101 or k141_98_69.
- Potassium [extracellular space] ⇌ Potassium [periplasm]. Potassium transport via diffusion (extracellular to periplasm), encoded by k141_149_27 or k141_192_337 or k141_270_40 or k141_29_101 or k141_98_69.
- L-alanine-D-glutamate [extracellular space] ⇌ L-alanine-D-glutamate [periplasm]. L-alanyl-D-glutamate transport via diffusion (extracellular to periplasm), encoded by k141_149_27 or k141_270_40 or k141_29_101 or k141_98_69.
- L-alanine-L-glutamate [extracellular space] ⇌ L-alanine-L-glutamate [periplasm]. L-alanyl-L-glutamate transport via diffusion (extracellular to periplasm), encoded by k141_149_27 or k141_270_40 or k141_29_101 or k141_98_69.
- Lactose [extracellular space] ⇌ Lactose [periplasm]. Lactose transport via diffusion (extracellular to periplasm), encoded by k141_149_27 or k141_192_337 or k141_270_40 or k141_29_101 or k141_98_69.
- L-Leucine [extracellular space] ⇌ L-Leucine [periplasm]. L-leucine transport via diffusion (extracellular to periplasm), encoded by k141_149_27 or k141_192_337 or k141_270_40 or k141_29_101 or k141_98_69.
- Lipoate [extracellular space] ⇌ Lipoate [periplasm]. Lipoate transport via diffusion (extracellular to periplasm), encoded by k141_149_27 or k141_270_40 or k141_29_101 or k141_98_69.
- L-Lysine [extracellular space] ⇌ L-Lysine [periplasm]. L-lysine transport via diffusion (extracellular to periplasm), encoded by k141_149_27 or k141_192_337 or k141_270_40 or k141_29_101 or k141_98_69.
- L-Lyxose [extracellular space] ⇌ L-Lyxose [periplasm]. L-Lyxose transport via diffusion (extracellular to periplasm), encoded by k141_149_27 or k141_192_337 or k141_270_40 or k141_29_101 or k141_98_69.
- L-Lactate [extracellular space] ⇌ L-Lactate [periplasm]. L-lactate transport via diffusion (extracellular to periplasm), encoded by k141_149_27 or k141_192_337 or k141_270_40 or k141_29_101 or k141_98_69.
- D-Malate [extracellular space] ⇌ D-Malate [periplasm]. D-Malate transport via diffusion (extracellular to periplasm), encoded by k141_149_27 or k141_192_337 or k141_270_40 or k141_29_101 or k141_98_69.
- L-Malate [extracellular space] ⇌ L-Malate [periplasm]. Malate transport via diffusion (extracellular to periplasm), encoded by k141_149_27 or k141_192_337 or k141_270_40 or k141_29_101 or k141_98_69.
- D-Mannose 6-phosphate [extracellular space] ⇌ D-Mannose 6-phosphate [periplasm]. Mannose 6-phosphate transport via diffusion (extracellular to periplasm), encoded by k141_149_27 or k141_192_337 or k141_270_40 or k141_29_101 or k141_98_69.
- 2(alpha-D-Mannosyl)-D-glycerate [extracellular space] ⇌ 2(alpha-D-Mannosyl)-D-glycerate [periplasm]. 2-O-alpha-mannosyl-D-glycerate transport via diffusion (extracellular to periplasm), encoded by k141_149_27 or k141_192_337 or k141_270_40 or k141_29_101 or k141_98_69.
- D-Mannose [extracellular space] ⇌ D-Mannose [periplasm]. D-mannose transport via diffusion (extracellular to periplasm), encoded by k141_149_27 or k141_192_337 or k141_270_40 or k141_29_101 or k141_98_69.
- Melibiose [extracellular space] ⇌ Melibiose [periplasm]. Melibiose transport via diffusion (extracellular to periplasm), encoded by k141_149_27 or k141_192_337 or k141_270_40 or k141_29_101 or k141_98_69.
- Methanol [extracellular space] ⇌ Methanol [periplasm]. Methanol transport via diffusion (extracellular to periplasm), encoded by k141_149_27 or k141_270_40 or k141_29_101 or k141_98_69 (can also be spontaneous).
- D-Methionine [extracellular space] ⇌ D-Methionine [periplasm]. D-methionine transport via diffusion (extracellular to periplasm), encoded by k141_149_27 or k141_192_337 or k141_270_40 or k141_29_101 or k141_98_69.
- L-Methionine Sulfoxide [extracellular space] ⇌ L-Methionine Sulfoxide [periplasm]. L-methionine S-oxide diffusion (extracellular), encoded by k141_149_27 or k141_192_337 or k141_270_40 or k141_29_101 or k141_98_69.
- L-methionine-R-sulfoxide [extracellular space] ⇌ L-methionine-R-sulfoxide [periplasm]. L-methionine R-oxide diffusion (extracellular), encoded by k141_149_27 or k141_192_337 or k141_270_40 or k141_29_101 or k141_98_69.
- L-Methionine [extracellular space] ⇌ L-Methionine [periplasm]. L-methionine transport via diffusion (extracellular to periplasm), encoded by k141_149_27 or k141_192_337 or k141_270_40 or k141_29_101 or k141_98_69.
- Magnesium [extracellular space] ⇌ Magnesium [periplasm]. Magnesium (Mg+2) transport via diffusion (extracellular to periplasm), encoded by k141_149_27 or k141_192_337 or k141_270_40 or k141_29_101 or k141_98_69.
- S-Methyl-L-methionine [extracellular space] ⇌ S-Methyl-L-methionine [periplasm]. S-methyl-L-methionine transport via diffusion (extracellular to periplasm), encoded by k141_149_27 or k141_192_337 or k141_270_40 or k141_29_101 or k141_98_69.
- D-Mannitol [extracellular space] ⇌ D-Mannitol [periplasm]. Mannitol transport via diffusion (extracellular to periplasm), encoded by k141_149_27 or k141_192_337 or k141_270_40 or k141_29_101 or k141_98_69.
- Manganese [extracellular space] ⇌ Manganese [periplasm]. Manganese (Mn+2) transport via diffusion (extracellular to periplasm), encoded by k141_149_27 or k141_192_337 or k141_270_40 or k141_29_101 or k141_98_69.
- Molybdate [extracellular space] ⇌ Molybdate [periplasm]. Molybdate transport via diffusion (extracellular to periplasm), encoded by k141_149_27 or k141_192_337 or k141_270_40 or k141_29_101 or k141_98_69.
- Methanesulfonate [extracellular space] ⇌ Methanesulfonate [periplasm]. Methanesulfonate transport via diffusion (extracellular to periplasm), encoded by k141_149_27 or k141_192_337 or k141_270_40 or k141_29_101 or k141_98_69.
- Nitrous oxide [extracellular space] ⇌ Nitrous oxide [periplasm]. Nitrious oxide transport via diffusion (extracellular to periplasm), encoded by k141_149_27 or k141_192_337 or k141_270_40 or k141_29_101 or k141_98_69.
- Nicotinate [extracellular space] ⇌ Nicotinate [periplasm]. Nicotinic acid transport via diffusion (extracellular to periplasm), encoded by k141_149_27 or k141_192_337 or k141_270_40 or k141_29_101 or k141_98_69.
- Sodium [extracellular space] ⇌ Sodium [periplasm]. Sodium transport via diffusion (extracellular to periplasm), encoded by k141_149_27 or k141_192_337 or k141_270_40 or k141_29_101 or k141_98_69.
- Ammonium [extracellular space] ⇌ Ammonium [periplasm]. Ammonia transport via diffusion (extracellular to periplasm), encoded by k141_149_27 or k141_192_337 or k141_270_40 or k141_29_101 or k141_98_69 (can also be spontaneous).
- Nickel [extracellular space] ⇌ Nickel [periplasm]. Nickel transport via diffusion (extracellular to periplasm), encoded by k141_149_27 or k141_192_337 or k141_270_40 or k141_29_101 or k141_98_69.
- NMN [extracellular space] ⇌ NMN [periplasm]. NMN transport via diffusion (extracellular to periplasm), encoded by k141_149_27 or k141_192_337 or k141_270_40 or k141_29_101 or k141_98_69.
- Nitrite [extracellular space] ⇌ Nitrite [periplasm]. Nitrite transport via diffusion (extracellular to periplasm), encoded by k141_149_27 or k141_192_337 or k141_270_40 or k141_29_101 or k141_98_69.
- Nitrate [extracellular space] ⇌ Nitrate [periplasm]. Nitrate transport via diffusion (extracellular to periplasm), encoded by k141_149_27 or k141_192_337 or k141_270_40 or k141_29_101 or k141_98_69.
- Nitric oxide [extracellular space] ⇌ Nitric oxide [periplasm]. Nitric oxide transport via diffusion (extracellular to periplasm), encoded by k141_149_27 or k141_192_337 or k141_270_40 or k141_29_101 or k141_98_69.
- Superoxide anion [extracellular space] ⇌ Superoxide anion [periplasm]. Superoxide anion transport via diffusion (extracellular to periplasm), encoded by k141_149_27 or k141_192_337 or k141_270_40 or k141_29_101 or k141_98_69.
- O2 [extracellular space] ⇌ O2 [periplasm]. Oxygen transport via diffusion (extracellular to periplasm), encoded by k141_149_27 or k141_192_337 or k141_270_40 or k141_29_101 or k141_98_69 (can also be spontaneous).
- Oxaloacetate [extracellular space] ⇌ Oxaloacetate [periplasm]. Oxaloacetate transport via diffusion extracellular to periplasm (EC 5.3.2.2), encoded by k141_149_27 or k141_270_40 or k141_29_101 or k141_98_69.
- Octanoate (n-C8:0) [extracellular space] ⇌ Octanoate (n-C8:0) [periplasm]. Octanoate transport via diffusion (extracellular to periplasm), encoded by k141_149_27 or k141_192_337 or k141_270_40 or k141_29_101 or k141_98_69.
- Ornithine [extracellular space] ⇌ Ornithine [periplasm]. Ornithine transport via diffusion (extracellular to periplasm), encoded by k141_149_27 or k141_192_337 or k141_270_40 or k141_29_101 or k141_98_69.
- Orotate [extracellular space] ⇌ Orotate [periplasm]. Orotate transport via diffusion (extracellular to periplasm), encoded by k141_149_27 or k141_192_337 or k141_270_40 or k141_29_101 or k141_98_69.
- Phenylacetaldehyde [extracellular space] ⇌ Phenylacetaldehyde [periplasm]. Phenethylacetaldehyde transport via diffusion (extracellular to periplasm), encoded by k141_149_27 or k141_192_337 or k141_270_40 or k141_29_101 or k141_98_69.
- Phenethylamine [extracellular space] ⇌ Phenethylamine [periplasm]. Phenethylamine transport via diffusion (extracellular to periplasm), encoded by k141_149_27 or k141_192_337 or k141_270_40 or k141_29_101 or k141_98_69.
- Phosphoenolpyruvate [extracellular space] ⇌ Phosphoenolpyruvate [periplasm]. Phosphoenolpyruvate transport via diffusion extracellular to periplasm, encoded by k141_149_27 or k141_270_40 or k141_29_101 or k141_98_69.
- L-Phenylalanine [extracellular space] ⇌ L-Phenylalanine [periplasm]. L-phenylalanine transport via diffusion (extracellular to periplasm), encoded by k141_149_27 or k141_192_337 or k141_270_40 or k141_29_101 or k141_98_69.
- Phosphate [extracellular space] ⇌ Phosphate [periplasm]. Phosphate transport via diffusion (extracellular to periplasm), encoded by k141_149_27 or k141_192_337 or k141_270_40 or k141_29_101 or k141_98_69.
- (R)-Pantothenate [extracellular space] ⇌ (R)-Pantothenate [periplasm]. Pantothenate transport via diffusion (extracellular to periplasm), encoded by k141_149_27 or k141_192_337 or k141_270_40 or k141_29_101 or k141_98_69.
- Propanal [extracellular space] ⇌ Propanal [periplasm]. Propanal transport via diffusion (extracellular to periplasm), encoded by k141_149_27 or k141_192_337 or k141_270_40 or k141_29_101 or k141_98_69.
- Propionate (n-C3:0) [extracellular space] ⇌ Propionate (n-C3:0) [periplasm]. Propionate transport via diffusion, encoded by k141_149_27 or k141_192_337 or k141_270_40 or k141_29_101 or k141_98_69.
- Phenylpropanoate [extracellular space] ⇌ Phenylpropanoate [periplasm]. 3-phenylpropionate transport via diffusion (extracellular to periplasm), encoded by k141_149_27 or k141_192_337 or k141_270_40 or k141_29_101 or k141_98_69.
- Phosphonate [extracellular space] ⇌ Phosphonate [periplasm]. Phosphonate transport via diffusion (extracellular to periplasm), encoded by k141_149_27 or k141_192_337 or k141_270_40 or k141_29_101 or k141_98_69.
- L-Prolinylglycine [extracellular space] ⇌ L-Prolinylglycine [periplasm]. L-Prolinylglycine transport via diffusion (extracellular to periplasm), encoded by k141_149_27 or k141_192_337 or k141_270_40 or k141_29_101 or k141_98_69.
- L-Proline [extracellular space] ⇌ L-Proline [periplasm]. L-proline transport via diffusion (extracellular to periplasm), encoded by k141_149_27 or k141_192_337 or k141_270_40 or k141_29_101 or k141_98_69.
- O-Phospho-L-serine [extracellular space] ⇌ O-Phospho-L-serine [periplasm]. Phospho-L-serine transport via diffusion (extracellular to periplasm), encoded by k141_149_27 or k141_192_337 or k141_270_40 or k141_29_101 or k141_98_69.
- Pseudouridine [extracellular space] ⇌ Pseudouridine [periplasm]. Pseudouridine transport via diffusion (extracellular to periplasm), encoded by k141_149_27 or k141_270_40 or k141_29_101 or k141_98_69.
- Putrescine [extracellular space] ⇌ Putrescine [periplasm]. Putrescine transport via diffusion (extracellular to periplasm), encoded by k141_149_27 or k141_192_337 or k141_270_40 or k141_29_101 or k141_98_69.
- Pyridoxamine [extracellular space] ⇌ Pyridoxamine [periplasm]. Pyridoxamine transport via diffusion (extracellular), encoded by k141_149_27 or k141_270_40 or k141_29_101 or k141_98_69.
- Pyridoxine [extracellular space] ⇌ Pyridoxine [periplasm]. Pyridoxine transport via diffusion (extracellular), encoded by k141_149_27 or k141_270_40 or k141_29_101 or k141_98_69.
- Pyridoxal [extracellular space] ⇌ Pyridoxal [periplasm]. Pyridoxal transport via diffusion (extracellular), encoded by k141_149_27 or k141_270_40 or k141_29_101 or k141_98_69.
- Pyruvate [extracellular space] ⇌ Pyruvate [periplasm]. Pyruvate transport via diffusion (extracellular to periplasm), encoded by k141_149_27 or k141_192_337 or k141_270_40 or k141_29_101 or k141_98_69.
- Quinate [extracellular space] ⇌ Quinate [periplasm]. Quinate transport via diffusion (extracellular to periplasm), encoded by k141_149_27 or k141_270_40 or k141_29_101 or k141_98_69.
- Alpha-D-Ribose 5-phosphate [extracellular space] ⇌ Alpha-D-Ribose 5-phosphate [periplasm]. Ribose 5-phosphate transport via diffusion (extracellular to periplasm), encoded by k141_149_27 or k141_192_337 or k141_270_40 or k141_29_101 or k141_98_69.
- Raffinose [extracellular space] ⇌ Raffinose [periplasm]. Raffinose transport transport via diffusion extracellular to periplasm, encoded by k141_149_27 or k141_270_40 or k141_29_101 or k141_98_69.
- D-Ribose [extracellular space] ⇌ D-Ribose [periplasm]. Ribose transport via diffusion (extracellular to periplasm), encoded by k141_149_27 or k141_192_337 or k141_270_40 or k141_29_101 or k141_98_69.
- L-Rhamnose [extracellular space] ⇌ L-Rhamnose [periplasm]. L-rhamnose transport via diffusion (extracellular to periplasm), encoded by k141_149_27 or k141_192_337 or k141_270_40 or k141_29_101 or k141_98_69.
- D-Sorbitol [extracellular space] ⇌ D-Sorbitol [periplasm]. D-sorbitol transport via diffusion (extracellular to periplasm), encoded by k141_149_27 or k141_192_337 or k141_270_40 or k141_29_101 or k141_98_69.
- Selenate [extracellular space] ⇌ Selenate [periplasm]. Selenate transport via diffusion (extracellular to periplasm), encoded by k141_149_27 or k141_270_40 or k141_29_101 or k141_98_69.
- L-Serine [extracellular space] ⇌ L-Serine [periplasm]. L-serine transport via diffusion (extracellular to periplasm), encoded by k141_149_27 or k141_192_337 or k141_270_40 or k141_29_101 or k141_98_69.
- Shikimate [extracellular space] ⇌ Shikimate [periplasm]. Shikimate transport via diffusion (extracellular to periplasm), encoded by k141_149_27 or k141_192_337 or k141_270_40 or k141_29_101 or k141_98_69.
- Selenite [extracellular space] ⇌ Selenite [periplasm]. Selenite transport via diffusion (extracellular to periplasm), encoded by k141_149_27 or k141_270_40 or k141_29_101 or k141_98_69.
- Sulfite [extracellular space] ⇌ Sulfite [periplasm]. Sulfite transport via diffusion (extracellular to periplasm), encoded by k141_149_27 or k141_192_337 or k141_270_40 or k141_29_101 or k141_98_69.
- Sulfate [extracellular space] ⇌ Sulfate [periplasm]. Sulfate transport via diffusion (extracellular to periplasm), encoded by k141_149_27 or k141_192_337 or k141_270_40 or k141_29_101 or k141_98_69.
- Spermidine [extracellular space] ⇌ Spermidine [periplasm]. Spermidine transport via diffusion (extracellular to periplasm), encoded by k141_149_27 or k141_192_337 or k141_270_40 or k141_29_101 or k141_98_69.
- Succinate [extracellular space] ⇌ Succinate [periplasm]. Succinate transport via diffusion (extracellular to periplasm), encoded by k141_149_27 or k141_192_337 or k141_270_40 or k141_29_101 or k141_98_69.
- Sucrose [extracellular space] ⇌ Sucrose [periplasm]. Sucrose transport transport via diffusion (extracellular to periplasm), encoded by k141_149_27 or k141_270_40 or k141_29_101 or k141_33_7 or k141_98_69.
- Sucrose [periplasm] → Sucrose [cytosol]. Sucrose transport via permease, encoded by k141_87_41.
- Sulfoacetate [extracellular space] ⇌ Sulfoacetate [periplasm]. Sulfoaceate transport via diffusion (extracellular to periplasm), encoded by k141_149_27 or k141_192_337 or k141_270_40 or k141_29_101 or k141_98_69.
- D-Tagatose [extracellular space] ⇌ D-Tagatose [periplasm]. D Tagatose transport via diffusion extracellular to periplasm, encoded by k141_149_27 or k141_270_40 or k141_29_101 or k141_98_69.
- D-tartrate [extracellular space] ⇌ D-tartrate [periplasm]. D-tartrate transport via diffusion (extracellular to periplasm), encoded by k141_149_27 or k141_270_40 or k141_29_101 or k141_98_69.
- L-tartrate [extracellular space] ⇌ L-tartrate [periplasm]. Tartrate transport via diffusion (extracellular to periplasm), encoded by k141_149_27 or k141_192_337 or k141_270_40 or k141_29_101 or k141_98_69.
- Taurine [extracellular space] ⇌ Taurine [periplasm]. Taurine transport via diffusion (extracellular to periplasm), encoded by k141_149_27 or k141_192_337 or k141_270_40 or k141_29_101 or k141_98_69.
- Thiocyanate [extracellular space] ⇌ Thiocyanate [periplasm]. Thiocyanate transport via diffusion (extracellular to periplasm), encoded by k141_149_27 or k141_192_337 or k141_270_40 or k141_29_101 or k141_98_69.
- Tetrathionate [extracellular space] ⇌ Tetrathionate [periplasm]. Tetrathionate transport via diffusion extracellular to periplasm, encoded by k141_149_27 or k141_270_40 or k141_29_101 or k141_98_69.
- Thymidine [extracellular space] ⇌ Thymidine [periplasm]. Thymidine transport via diffusion (extracellular to periplasm), encoded by k141_149_27 or k141_192_337 or k141_270_40 or k141_29_101 or k141_98_69.
- Thiamin [extracellular space] ⇌ Thiamin [periplasm]. Thiamine transport via diffusion (extracellular to periplasm), encoded by k141_149_27 or k141_192_337 or k141_270_40 or k141_29_101 or k141_98_69.
- L-Threonine O-3-phosphate [extracellular space] ⇌ L-Threonine O-3-phosphate [periplasm]. Phospho-L-threonine transport via diffusion (extracellular to periplasm), encoded by k141_149_27 or k141_192_337 or k141_270_40 or k141_29_101 or k141_98_69.
- L-Threonine [extracellular space] ⇌ L-Threonine [periplasm]. L-threonine transport via diffusion (extracellular to periplasm), encoded by k141_149_27 or k141_192_337 or k141_270_40 or k141_29_101 or k141_98_69.
- Thymine [extracellular space] ⇌ Thymine [periplasm]. Thymine transport via diffusion (extracellular to periplasm), encoded by k141_149_27 or k141_192_337 or k141_270_40 or k141_29_101 or k141_98_69.
- Trimethylamine N-oxide [extracellular space] ⇌ Trimethylamine N-oxide [periplasm]. Trimethylamine N-oxide transport via diffusion (extracellular to periplasm), encoded by k141_149_27 or k141_192_337 or k141_270_40 or k141_29_101 or k141_98_69.
- Trimethylamine [extracellular space] ⇌ Trimethylamine [periplasm]. Trimethylamine transport via diffusion (extracellular to periplasm), encoded by k141_149_27 or k141_192_337 or k141_270_40 or k141_29_101 or k141_98_69.
- Trehalose [extracellular space] ⇌ Trehalose [periplasm]. Trehalose transport via diffusion (extracellular to periplasm), encoded by k141_149_27 or k141_192_337 or k141_270_40 or k141_29_101 or k141_98_69.
- L-Tryptophan [extracellular space] ⇌ L-Tryptophan [periplasm]. L-tryptophan transport via diffusion (extracellular to periplasm), encoded by k141_149_27 or k141_192_337 or k141_270_40 or k141_29_101 or k141_98_69.
- Thiosulfate [extracellular space] ⇌ Thiosulfate [periplasm]. Thiosulfate transport via diffusion (extracellular to periplasm), encoded by k141_149_27 or k141_192_337 or k141_270_40 or k141_29_101 or k141_98_69.
- Tetracycline [extracellular space] ⇌ Tetracycline [periplasm]. Tetracycline transport via diffusion (extracellular to periplasm), encoded by k141_149_27 or k141_270_40 or k141_29_101 or k141_98_69.
- Tyramine [extracellular space] ⇌ Tyramine [periplasm]. Tyramine transport via diffusion (extracellular to periplasm), encoded by k141_149_27 or k141_192_337 or k141_270_40 or k141_29_101 or k141_98_69.
- Phosphotyrosine [extracellular space] ⇌ Phosphotyrosine [periplasm]. Phopho-L-tyrosine transport via diffusion (extracellular to periplasm), encoded by k141_149_27 or k141_192_337 or k141_270_40 or k141_29_101 or k141_98_69.
- L-Tyrosine [extracellular space] ⇌ L-Tyrosine [periplasm]. L-tyrosine transport via diffusion (extracellular to periplasm), encoded by k141_149_27 or k141_192_337 or k141_270_40 or k141_29_101 or k141_98_69.
- UDP-N-acetyl-D-glucosamine [extracellular space] ⇌ UDP-N-acetyl-D-glucosamine [periplasm]. UDP-N-acetyl-D-glucosamine transport via diffusion (extracellular to periplasm), encoded by k141_149_27 or k141_192_337 or k141_270_40 or k141_29_101 or k141_98_69.
- UDP-N-acetyl-D-galactosamine [extracellular space] ⇌ UDP-N-acetyl-D-galactosamine [periplasm]. UDP-N-acetyl-D-galactosamine transport via diffusion (extracellular to periplasm), encoded by k141_149_27 or k141_192_337 or k141_270_40 or k141_29_101 or k141_98_69.
- UDPgalactose [extracellular space] ⇌ UDPgalactose [periplasm]. UDPgalactose transport via diffusion (extracellular to periplasm), encoded by k141_149_27 or k141_192_337 or k141_270_40 or k141_29_101 or k141_98_69.
- UDP-D-glucuronate [extracellular space] ⇌ UDP-D-glucuronate [periplasm]. UDP-D-glucuronate transport via diffusion (extracellular to periplasm), encoded by k141_149_27 or k141_192_337 or k141_270_40 or k141_29_101 or k141_98_69.
- UDPglucose [extracellular space] ⇌ UDPglucose [periplasm]. UDPglucose transport via diffusion (extracellular to periplasm), encoded by k141_149_27 or k141_192_337 or k141_270_40 or k141_29_101 or k141_98_69.
- UMP [extracellular space] ⇌ UMP [periplasm]. UMP transport via diffusion (extracellular to periplasm), encoded by k141_149_27 or k141_192_337 or k141_270_40 or k141_29_101 or k141_98_69.
- Urate [extracellular space] ⇌ Urate [periplasm]. Uric acid transport, encoded by k141_149_27 or k141_270_40 or k141_29_101 or k141_98_69.
- Uracil [extracellular space] ⇌ Uracil [periplasm]. Uracil transport via diffusion (extracellular to periplasm), encoded by k141_149_27 or k141_192_337 or k141_270_40 or k141_29_101 or k141_98_69.
- Urea [extracellular space] ⇌ Urea [periplasm]. Urea transport via diffusion (extracellular to periplasm), encoded by k141_149_27 or k141_192_337 or k141_270_40 or k141_29_101 or k141_98_69.
- L-Valine [extracellular space] ⇌ L-Valine [periplasm]. L-valine transport via diffusion (extracellular to periplasm), encoded by k141_149_27 or k141_192_337 or k141_270_40 or k141_29_101 or k141_98_69.
- Xanthine [extracellular space] ⇌ Xanthine [periplasm]. Xanthine transport via diffusion (extracellular to periplasm), encoded by k141_149_27 or k141_192_337 or k141_270_40 or k141_29_101 or k141_98_69.
- Xanthosine 5'-phosphate [extracellular space] ⇌ Xanthosine 5'-phosphate [periplasm]. XMP transport via diffusion (extracellular to periplasm), encoded by k141_149_27 or k141_192_337 or k141_270_40 or k141_29_101 or k141_98_69.
- Xanthosine [extracellular space] ⇌ Xanthosine [periplasm]. Xanthosine transport via diffusion (extracellular to periplasm), encoded by k141_149_27 or k141_192_337 or k141_270_40 or k141_29_101 or k141_98_69.
- L-Xylulose [extracellular space] ⇌ L-Xylulose [periplasm]. L-xylulose transport via diffusion (extracellular to periplasm), encoded by k141_149_27 or k141_192_337 or k141_270_40 or k141_29_101 or k141_98_69.
- D-Xylose [extracellular space] ⇌ D-Xylose [periplasm]. D-xylose transport via diffusion (extracellular to periplasm), encoded by k141_149_27 or k141_192_337 or k141_270_40 or k141_29_101 or k141_98_69.
- Zinc [extracellular space] ⇌ Zinc [periplasm]. Zinc (Zn+2) transport via diffusion (extracellular to periplasm), encoded by k141_149_27 or k141_192_337 or k141_270_40 or k141_29_101 or k141_98_69.

Subsystem: Transport, Outer Membrane Porin